Glycine, serine and threonine metabolism in Latilactobacillus curvatus
Subsystem of Lactobacillus curvatus strain WiKim38 (Tjmoutinho/Lactobacillus), a genome-scale metabolic model of Latilactobacillus curvatus. It holds 8 reactions and 9 genes.
The model file names no subsystems; reactions are grouped by the subsystem or pathway that their identifiers have in BiGG, VMH, KEGG or MetaCyc, so a group may be only a fragment of its pathway.

1. L-threonine ammonia-lyase (2-oxobutanoate-forming), EC 4.3.1.19
   L-Threonine -> NH3 + 2-Oxobutyrate  (cytosol)
   Genes: 28038_._26_._peg_._1460

2. rxn12191, EC 1.1.1.-, 1.1.1.1
   NADP + Choline <-> NADPH + H+ + Betaine aldehyde  (cytosol)
   Genes: 28038_._26_._peg_._1056 or 28038_._26_._peg_._1474 or 28038_._26_._peg_._1683

3. choline dehydrogenase, EC 1.1.1.1
   NAD + Choline <-> NADH + H+ + Betaine aldehyde  (cytosol)
   Genes: 28038_._26_._peg_._1056 or 28038_._26_._peg_._1474 or 28038_._26_._peg_._1683

4. 3-Phospho-D-glycerate:NAD+ 2-oxidoreductase, EC 1.1.1.95
   NAD + 3-Phosphoglycerate <-> NADH + H+ + 3-Phosphonooxypyruvate  (cytosol)
   Genes: 28038_._26_._peg_._1054

5. S-Adenosyl-L-methionine:glycine N-methyltransferase, EC 2.1.1.156, 2.1.1.162, 2.1.1.20
   S-Adenosyl-homocysteine + H+ + Sarcosine -> S-Adenosyl-L-methionine + Glycine  (cytosol)

6. 5,10-Methylenetetrahydrofolate:glycine hydroxymethyltransferase, EC 2.1.2.1
   H2O + Glycine + 5-10-Methylenetetrahydrofolate <-> L-Serine + Tetrahydrofolate  (cytosol)
   Genes: 28038_._26_._peg_._896

7. L-serine ammonia-lyase, EC 4.2.1.13, 4.3.1.17, 4.3.1.19
   L-Serine -> NH3 + Pyruvate  (cytosol)
   Genes: 28038_._26_._peg_._254 and 28038_._26_._peg_._255

8. S-aminomethyldihydrolipoylprotein:(6S)-tetrahydrofolate aminomethyltransferase (ammonia-forming), EC 2.1.2.10
   Tetrahydrofolate + S-Aminomethyldihydrolipoylprotein -> NH3 + 5-10-Methylenetetrahydrofolate + Dihydrolipolprotein  (cytosol)
   Genes: 28038_._26_._peg_._1395

Genes: 28038_._26_._peg_._254, 28038_._26_._peg_._255, 28038_._26_._peg_._896, 28038_._26_._peg_._1460, 28038_._26_._peg_._1056, 28038_._26_._peg_._1474, 28038_._26_._peg_._1683, 28038_._26_._peg_._1054, 28038_._26_._peg_._1395